Sphingolipid metabolism in Saccharomyces cerevisiae S288C
Subsystem of The Consensus Genome-Scale Metabolic Model of Yeast (hongzhonglu/digital_cell_course), a genome-scale metabolic model of Saccharomyces cerevisiae S288C. It holds 66 reactions and 4 genes.

reaction | equation | compartment | EC | gene rule | PMID
r_0596: IPS phospholipase C | H2O + mannosylinositol phosphorylceramide A (C24) -> ceramide-1 (C24) + mannose-1D-myo-inositol 1-phosphate | endoplasmic reticulum | 3.1.4.- | ISC1 | 11006294, 18296751
r_0259: ceramide-1 hydroxylase (24C) | ceramide-1 (C24) + H+ + NADPH + oxygen -> ceramide-2 (C24) + H2O + NADP(+) | endoplasmic reticulum | 1.-.-.- | SUR2 | 18296751, 9368039
r_0597: IPS phospholipase C | H2O + mannosylinositol phosphorylceramide A (C26) -> ceramide-1 (C26) + mannose-1D-myo-inositol 1-phosphate | endoplasmic reticulum | 3.1.4.- | ISC1 | 11006294, 18296751
r_0261: ceramide-1 hydroxylase (26C) | ceramide-1 (C26) + H+ + NADPH + oxygen -> ceramide-2 (C26) + H2O + NADP(+) | endoplasmic reticulum | 1.-.-.- | SUR2 | 18296751, 9368039
r_0598: IPS phospholipase C | H2O + mannosylinositol phosphorylceramide B' (C24) -> ceramide-2' (C24) + mannose-1D-myo-inositol 1-phosphate | endoplasmic reticulum | 3.1.4.- | ISC1 | 11006294, 18296751
r_0599: IPS phospholipase C | H2O + mannosylinositol phosphorylceramide B' (C26) -> ceramide-2' (C26) + mannose-1D-myo-inositol 1-phosphate | endoplasmic reticulum | 3.1.4.- | ISC1 | 11006294, 18296751
r_0600: IPS phospholipase C | H2O + mannosylinositol phosphorylceramide B (C24) -> ceramide-2 (C24) + mannose-1D-myo-inositol 1-phosphate | endoplasmic reticulum | 3.1.4.- | ISC1 | 11006294, 18296751
r_0601: IPS phospholipase C | H2O + mannosylinositol phosphorylceramide B (C26) -> ceramide-2 (C26) + mannose-1D-myo-inositol 1-phosphate | endoplasmic reticulum | 3.1.4.- | ISC1 | 11006294, 18296751
r_0602: IPS phospholipase C | H2O + mannosylinositol phosphorylceramide C (C24) -> ceramide-3 (C24) + mannose-1D-myo-inositol 1-phosphate | endoplasmic reticulum | 3.1.4.- | ISC1 | 11006294, 18296751
r_0603: IPS phospholipase C | H2O + mannosylinositol phosphorylceramide C (C26) -> ceramide-3 (C26) + mannose-1D-myo-inositol 1-phosphate | endoplasmic reticulum | 3.1.4.- | ISC1 | 11006294, 18296751
r_0604: IPS phospholipase C | H2O + mannosylinositol phosphorylceramide D (C24) -> ceramide-4 (C24) + mannose-1D-myo-inositol 1-phosphate | endoplasmic reticulum | 3.1.4.- | ISC1 | 11006294, 18296751
r_0605: IPS phospholipase C | H2O + mannosylinositol phosphorylceramide D (C26) -> ceramide-4 (C26) + mannose-1D-myo-inositol 1-phosphate | endoplasmic reticulum | 3.1.4.- | ISC1 | 11006294, 18296751
r_0606: IPS phospholipase C | H2O + inositol phosphomannosylinositol phosphoceramide A (C24) -> ceramide-1 (C24) + mannose-(1D-myo-inositol 1-phosphate)2 | endoplasmic reticulum | 3.1.4.- | ISC1 | 11006294, 18296751
r_0607: IPS phospholipase C | H2O + inositol phosphomannosylinositol phosphoceramide A (C26) -> ceramide-1 (C26) + mannose-(1D-myo-inositol 1-phosphate)2 | endoplasmic reticulum | 3.1.4.- | ISC1 | 11006294, 18296751
r_0608: IPS phospholipase C | H2O + inositol phosphomannosylinositol phosphoceramide B' (C24) -> ceramide-2' (C24) + mannose-(1D-myo-inositol 1-phosphate)2 | endoplasmic reticulum | 3.1.4.- | ISC1 | 11006294, 18296751
r_0609: IPS phospholipase C | H2O + inositol phosphomannosylinositol phosphoceramide B' (C26) -> ceramide-2' (C26) + mannose-(1D-myo-inositol 1-phosphate)2 | endoplasmic reticulum | 3.1.4.- | ISC1 | 11006294, 18296751
r_0610: IPS phospholipase C | H2O + inositol phosphomannosylinositol phosphoceramide B (C24) -> ceramide-2 (C24) + mannose-(1D-myo-inositol 1-phosphate)2 | endoplasmic reticulum | 3.1.4.- | ISC1 | 11006294, 18296751
r_0611: IPS phospholipase C | H2O + inositol phosphomannosylinositol phosphoceramide B (C26) -> ceramide-2 (C26) + mannose-(1D-myo-inositol 1-phosphate)2 | endoplasmic reticulum | 3.1.4.- | ISC1 | 11006294, 18296751
r_0612: IPS phospholipase C | H2O + inositol phosphomannosylinositol phosphoceramide C (C24) -> ceramide-3 (C24) + mannose-(1D-myo-inositol 1-phosphate)2 | endoplasmic reticulum | 3.1.4.- | ISC1 | 11006294, 18296751
r_0613: IPS phospholipase C | H2O + inositol phosphomannosylinositol phosphoceramide C (C26) -> ceramide-3 (C26) + mannose-(1D-myo-inositol 1-phosphate)2 | endoplasmic reticulum | 3.1.4.- | ISC1 | 11006294, 18296751
r_0614: IPS phospholipase C | H2O + inositol phosphomannosylinositol phosphoceramide D (C24) -> ceramide-4 (C24) + mannose-(1D-myo-inositol 1-phosphate)2 | endoplasmic reticulum | 3.1.4.- | ISC1 | 11006294, 18296751
r_0615: IPS phospholipase C | H2O + inositol phosphomannosylinositol phosphoceramide D (C26) -> ceramide-4 (C26) + mannose-(1D-myo-inositol 1-phosphate)2 | endoplasmic reticulum | 3.1.4.- | ISC1 | 11006294, 18296751
r_0616: IPS phospholipase C | H2O + inositol-P-ceramide A (C24) -> 1D-myo-inositol 3-phosphate + ceramide-1 (C24) + 2 H+ | mitochondrion | 3.1.4.- | ISC1 | 17880915, 18296751
r_0617: IPS phospholipase C | H2O + inositol-P-ceramide A (C26) -> 1D-myo-inositol 3-phosphate + ceramide-1 (C26) + 2 H+ | mitochondrion | 3.1.4.- | ISC1 | 17880915, 18296751
r_0618: IPS phospholipase C | H2O + inositol-P-ceramide B' (C24) -> 1D-myo-inositol 3-phosphate + ceramide-2' (C24) + 2 H+ | mitochondrion | 3.1.4.- | ISC1 | 17880915, 18296751
r_0619: IPS phospholipase C | H2O + inositol-P-ceramide B' (C26) -> 1D-myo-inositol 3-phosphate + ceramide-2' (C26) + 2 H+ | mitochondrion | 3.1.4.- | ISC1 | 17880915, 18296751
r_0620: IPS phospholipase C | H2O + inositol-P-ceramide B (C24) -> 1D-myo-inositol 3-phosphate + ceramide-2 (C24) + 2 H+ | mitochondrion | 3.1.4.- | ISC1 | 17880915, 18296751
r_0621: IPS phospholipase C | H2O + inositol-P-ceramide B (C26) -> 1D-myo-inositol 3-phosphate + ceramide-2 (C26) + 2 H+ | mitochondrion | 3.1.4.- | ISC1 | 17880915, 18296751
r_0622: IPS phospholipase C | H2O + inositol-P-ceramide C (C24) -> 1D-myo-inositol 3-phosphate + ceramide-3 (C24) + 2 H+ | mitochondrion | 3.1.4.- | ISC1 | 17880915, 18296751
r_0623: IPS phospholipase C | H2O + inositol-P-ceramide C (C26) -> 1D-myo-inositol 3-phosphate + ceramide-3 (C26) + 2 H+ | mitochondrion | 3.1.4.- | ISC1 | 17880915, 18296751
r_0624: IPS phospholipase C | H2O + inositol-P-ceramide D (C24) -> 1D-myo-inositol 3-phosphate + ceramide-4 (C24) + 2 H+ | mitochondrion | 3.1.4.- | ISC1 | 17880915, 18296751
r_0625: IPS phospholipase C | H2O + inositol-P-ceramide D (C26) -> 1D-myo-inositol 3-phosphate + ceramide-4 (C26) + 2 H+ | mitochondrion | 3.1.4.- | ISC1 | 17880915, 18296751
r_0626: IPS phospholipase C | H2O + mannosylinositol phosphorylceramide A (C24) -> ceramide-1 (C24) + mannose-1D-myo-inositol 1-phosphate | mitochondrion | 3.1.4.- | ISC1 | 17880915, 18296751
r_0627: IPS phospholipase C | H2O + mannosylinositol phosphorylceramide A (C26) -> ceramide-1 (C26) + mannose-1D-myo-inositol 1-phosphate | mitochondrion | 3.1.4.- | ISC1 | 17880915, 18296751
r_0628: IPS phospholipase C | H2O + mannosylinositol phosphorylceramide B' (C24) -> ceramide-2' (C24) + mannose-1D-myo-inositol 1-phosphate | mitochondrion | 3.1.4.- | ISC1 | 17880915, 18296751
r_0629: IPS phospholipase C | H2O + mannosylinositol phosphorylceramide B' (C26) -> ceramide-2' (C26) + mannose-1D-myo-inositol 1-phosphate | mitochondrion | 3.1.4.- | ISC1 | 17880915, 18296751
r_0630: IPS phospholipase C | H2O + mannosylinositol phosphorylceramide B (C24) -> ceramide-2 (C24) + mannose-1D-myo-inositol 1-phosphate | mitochondrion | 3.1.4.- | ISC1 | 17880915, 18296751
r_0631: IPS phospholipase C | H2O + mannosylinositol phosphorylceramide B (C26) -> ceramide-2 (C26) + mannose-1D-myo-inositol 1-phosphate | mitochondrion | 3.1.4.- | ISC1 | 17880915, 18296751
r_0632: IPS phospholipase C | H2O + mannosylinositol phosphorylceramide C (C24) -> ceramide-3 (C24) + mannose-1D-myo-inositol 1-phosphate | mitochondrion | 3.1.4.- | ISC1 | 17880915, 18296751
r_0633: IPS phospholipase C | H2O + mannosylinositol phosphorylceramide C (C26) -> ceramide-3 (C26) + mannose-1D-myo-inositol 1-phosphate | mitochondrion | 3.1.4.- | ISC1 | 17880915, 18296751
r_0634: IPS phospholipase C | H2O + mannosylinositol phosphorylceramide D (C24) -> ceramide-4 (C24) + mannose-1D-myo-inositol 1-phosphate | mitochondrion | 3.1.4.- | ISC1 | 17880915, 18296751
r_0635: IPS phospholipase C | H2O + mannosylinositol phosphorylceramide D (C26) -> ceramide-4 (C26) + mannose-1D-myo-inositol 1-phosphate | mitochondrion | 3.1.4.- | ISC1 | 17880915, 18296751
r_0636: IPS phospholipase C | H2O + inositol phosphomannosylinositol phosphoceramide A (C24) -> ceramide-1 (C24) + mannose-(1D-myo-inositol 1-phosphate)2 | mitochondrion | 3.1.4.- | ISC1 | 17880915, 18296751
r_0637: IPS phospholipase C | H2O + inositol phosphomannosylinositol phosphoceramide A (C26) -> ceramide-1 (C26) + mannose-(1D-myo-inositol 1-phosphate)2 | mitochondrion | 3.1.4.- | ISC1 | 17880915, 18296751
r_0638: IPS phospholipase C | H2O + inositol phosphomannosylinositol phosphoceramide B' (C24) -> ceramide-2' (C24) + mannose-(1D-myo-inositol 1-phosphate)2 | mitochondrion | 3.1.4.- | ISC1 | 17880915, 18296751
r_0639: IPS phospholipase C | H2O + inositol phosphomannosylinositol phosphoceramide B' (C26) -> ceramide-2' (C26) + mannose-(1D-myo-inositol 1-phosphate)2 | mitochondrion | 3.1.4.- | ISC1 | 17880915, 18296751
r_0640: IPS phospholipase C | H2O + inositol phosphomannosylinositol phosphoceramide B (C24) -> ceramide-2 (C24) + mannose-(1D-myo-inositol 1-phosphate)2 | mitochondrion | 3.1.4.- | ISC1 | 17880915, 18296751
r_0641: IPS phospholipase C | H2O + inositol phosphomannosylinositol phosphoceramide B (C26) -> ceramide-2 (C26) + mannose-(1D-myo-inositol 1-phosphate)2 | mitochondrion | 3.1.4.- | ISC1 | 17880915, 18296751
r_0642: IPS phospholipase C | H2O + inositol phosphomannosylinositol phosphoceramide C (C24) -> ceramide-3 (C24) + mannose-(1D-myo-inositol 1-phosphate)2 | mitochondrion | 3.1.4.- | ISC1 | 17880915, 18296751
r_0643: IPS phospholipase C | H2O + inositol phosphomannosylinositol phosphoceramide C (C26) -> ceramide-3 (C26) + mannose-(1D-myo-inositol 1-phosphate)2 | mitochondrion | 3.1.4.- | ISC1 | 17880915, 18296751
r_0644: IPS phospholipase C | H2O + inositol phosphomannosylinositol phosphoceramide D (C24) -> ceramide-4 (C24) + mannose-(1D-myo-inositol 1-phosphate)2 | mitochondrion | 3.1.4.- | ISC1 | 17880915, 18296751
r_0645: IPS phospholipase C | H2O + inositol phosphomannosylinositol phosphoceramide D (C26) -> ceramide-4 (C26) + mannose-(1D-myo-inositol 1-phosphate)2 | mitochondrion | 3.1.4.- | ISC1 | 17880915, 18296751
r_0646: IPS phospholipase C | H2O + inositol-P-ceramide A (C24) -> 1D-myo-inositol 1-phosphate + ceramide-1 (C24) + 2 H+ | endoplasmic reticulum | 3.1.4.- | ISC1 | 11006294, 18296751
r_0647: IPS phospholipase C | H2O + inositol-P-ceramide A (C26) -> 1D-myo-inositol 1-phosphate + ceramide-1 (C26) + 2 H+ | endoplasmic reticulum | 3.1.4.- | ISC1 | 11006294, 18296751
r_0648: IPS phospholipase C | H2O + inositol-P-ceramide B' (C24) -> 1D-myo-inositol 1-phosphate + ceramide-2' (C24) + 2 H+ | endoplasmic reticulum | 3.1.4.- | ISC1 | 11006294, 18296751
r_0649: IPS phospholipase C | H2O + inositol-P-ceramide B' (C26) -> 1D-myo-inositol 1-phosphate + ceramide-2' (C26) + 2 H+ | endoplasmic reticulum | 3.1.4.- | ISC1 | 11006294, 18296751
r_0650: IPS phospholipase C | H2O + inositol-P-ceramide B (C24) -> 1D-myo-inositol 1-phosphate + ceramide-2 (C24) + 2 H+ | endoplasmic reticulum | 3.1.4.- | ISC1 | 11006294, 18296751
r_0651: IPS phospholipase C | H2O + inositol-P-ceramide B (C26) -> 1D-myo-inositol 1-phosphate + ceramide-2 (C26) + 2 H+ | endoplasmic reticulum | 3.1.4.- | ISC1 | 11006294, 18296751
r_0652: IPS phospholipase C | H2O + inositol-P-ceramide C (C24) -> 1D-myo-inositol 1-phosphate + ceramide-3 (C24) + 2 H+ | endoplasmic reticulum | 3.1.4.- | ISC1 | 11006294, 18296751
r_0653: IPS phospholipase C | H2O + inositol-P-ceramide C (C26) -> 1D-myo-inositol 1-phosphate + ceramide-3 (C26) + 2 H+ | endoplasmic reticulum | 3.1.4.- | ISC1 | 11006294, 18296751
r_0654: IPS phospholipase C | H2O + inositol-P-ceramide D (C24) -> 1D-myo-inositol 1-phosphate + ceramide-4 (C24) + 2 H+ | endoplasmic reticulum | 3.1.4.- | ISC1 | 11006294, 18296751
r_0655: IPS phospholipase C | H2O + inositol-P-ceramide D (C26) -> 1D-myo-inositol 1-phosphate + ceramide-4 (C26) + 2 H+ | endoplasmic reticulum | 3.1.4.- | ISC1 | 11006294, 18296751
r_0921: Phytosphingosine phosphate lyase | phytosphingosine 1-phosphate -> 2-hydroxyhexadecanal + O-phosphoethanolamine | endoplasmic reticulum | 4.1.2.27 | DPL1 | 18296751, 9334171
r_0922: phytosphingosine synthesis | H+ + NADPH + oxygen + sphinganine -> H2O + NADP(+) + phytosphingosine | endoplasmic reticulum | 1.-.-.- | SUR2 | 18296751, 9368039
r_0919: phytoceramidase | lignoceric acid + phytosphingosine -> ceramide-2 (C24) + H2O | endoplasmic reticulum | 3.5.1.- | YPC1 | 10702247, 18296751
r_1003: sphinganine phosphate lyase | sphinganine 1-phosphate -> hexadecanal + O-phosphoethanolamine | endoplasmic reticulum | 4.1.2.27 | DPL1 | 18296751, 9334171

Genes: SUR2, ISC1, YPC1, DPL1